AAA024D14 (celawson87/reverseEcology): Propanoate metabolism
Organism: an organism or community that the file does not name
3 reactions and 1 gene.
The model file names no subsystems; reactions are grouped by the subsystem or pathway that their identifiers have in BiGG, VMH, KEGG or MetaCyc, so a group may be only a fragment of its pathway.

reaction | equation | compartment | EC | gene rule | PMID
Propinol adenylate:CoA ligase (AMP-forming) | CoA + Propionyladenylate => AMP + Propionyl-CoA | cytosol | 6.2.1.1, 6.2.1.17 | AAA024D14_CDS_698 | -
Propanoate:CoA ligase (ADP-forming) | ATP + CoA + Propionate <=> ADP + Phosphate + Propionyl-CoA | cytosol | 6.2.1.13 | unknown gene and AAA024D14_CDS_698 | -
Propanoate:CoA ligase (AMP-forming) | PPi + Propionyladenylate => ATP + H+ + Propionate | cytosol | 6.2.1.1, 6.2.1.17 | AAA024D14_CDS_698 | -